Pathway: Pinene, camphor and geraniol degradation - Streptococcus dysgalactiae subsp. equisimilis ATCC 12394
KEGG pathway sdg00907
Organism: Streptococcus dysgalactiae subsp. equisimilis ATCC 12394 (Prokaryotes > Bacteria > Bacilli > Streptococcus)
Genes are placed on KEGG's reference pathway by orthology. The organism may not use every step.
Class: Metabolism > Metabolism of terpenoids and polyketides

Reactions
* 7-Methyl-3-oxo-6-octenoyl-CoA => 5-Methylhex-4-enoyl-CoA. 7-Methyl-3-oxo-6-octenoyl-CoA + CoA <=> 5-Methylhex-4-enoyl-CoA + Acetyl-CoA (R08091, EC 2.3.1.16). Catalysed by acetyl-CoA acyltransferase: SDE12394_08335.
* 5-Methyl-3-oxo-4-hexenoyl-CoA => 3-Methylcrotonyl-CoA. 5-Methyl-3-oxo-4-hexenoyl-CoA + CoA <=> 3-Methylcrotonyl-CoA + Acetyl-CoA (R08095, EC 2.3.1.16). Catalysed by acetyl-CoA acyltransferase: SDE12394_08335.
